Generated from BioCyc Pathway/Genome Database (SystemsBioinformatics/pub-data): Exchange and demand reactions
Organism: an organism or community that the file does not name
1 reaction.

Boundary reactions, CCO-CYTOSOL, both ways: beta-D-fructofuranose 6-phosphate.